Nitrogen metabolism in Lactobacillus iners DSM 13335
Subsystem of 525328.13 (emmamglass/bacterialvaginosis_interactions), a genome-scale metabolic model of Lactobacillus iners DSM 13335. It holds 3 reactions and 7 genes.
The model file names no subsystems; reactions are grouped by the subsystem or pathway that their identifiers have in BiGG, VMH, KEGG or MetaCyc, so a group may be only a fragment of its pathway.
Gene identifiers with a prefix, such as lay:LAB52_07005, appear to be sequence matches in KEGG and can belong to other species.

reaction | equation | compartment | EC | gene rule | PMID
ATP:carbamate phosphotransferase | Carbamate + ATP <-> ADP + Carbamoylphosphate | cytosol | 2.7.2.2 | lay:LAB52_07005 or lcr:LCRIS_01370 or haxi:HAALTHF_04080n or lga:LGAS_1013 or ljo:LJ_1184 | -
ammonium-hydroxide:NADP+ oxidoreductase | Nitrite + 3 NADH + 4 H+ -> NH4OH + H2O + 3 NAD | cytosol | 1.7.1.4 | txy:Thexy_1692 | -
reduced ferredoxin:dinitrogen oxidoreductase (ATP-hydrolysing) | N2 + 16 H2O + 16 ATP + 8 Reducedferredoxin <-> H2 + 16 ADP + 16 Phosphate + 2 NH3 + 6 H+ + 8 Oxidizedferredoxin | cytosol | 1.18.6.1 | mvn:Mevan_1152 | -

Genes: lay:LAB52_07005, lcr:LCRIS_01370, haxi:HAALTHF_04080n, lga:LGAS_1013, ljo:LJ_1184, txy:Thexy_1692, mvn:Mevan_1152